One subsystem of The Consensus Genome-Scale Metabolic Model of Yeast (hongzhonglu/digital_cell_course), a genome-scale metabolic model of Saccharomyces cerevisiae S288C: 175 reactions and 23 genes (part 1 of 2).

reaction | equation | compartment | EC | gene rule | PMID
alcohol dehydrogenase (glycerol, NADP) | D-glyceraldehyde + H+ + NADPH → glycerol + NADP(+) | cytoplasm | 1.1.1.-, 1.1.1.21 | YPR1 or GRE3 | 12210903
glycerol kinase | ATP + glycerol → ADP + glycerol 3-phosphate + H+ | cytoplasm | 2.7.1.30 | GUT1 | -
glycerol-3-phosphatase | glycerol 3-phosphate + H2O → glycerol + phosphate | cytoplasm | 3.1.3.21 | GPP2 or GPP1 | -
dihydroxyacetone kinase | ATP + glycerone → ADP + dihydroxyacetone phosphate + H+ | cytoplasm | 2.7.1.28, 2.7.1.29 | DAK2 or DAK1 | -
glycerol-3-phosphate acyltransferase (16:0), ER membrane | 2 H+ + palmitoyl-CoA + glycerol 3-phosphate → coenzyme A + 1-acyl-sn-glycerol 3-phosphate (16:0) | endoplasmic reticulum membrane | 2.3.1.15, 2.3.1.42 | SCT1 or GPT2 | 22345606
1-acyl-sn-glycerol-3-phosphate acyltransferase (1-16:0, 2-16:1), ER membrane | palmitoleoyl-CoA(4-) + 1-acyl-sn-glycerol 3-phosphate (16:0) → coenzyme A + phosphatidate (1-16:0, 2-16:1) | endoplasmic reticulum membrane | 2.3.1.23, 2.3.1.51 | ALE1 | 22345606
PA phosphatase (1-16:0, 2-16:1), ER membrane | H2O + phosphatidate (1-16:0, 2-16:1) → 2 H+ + phosphate + diglyceride (1-16:0, 2-16:1) | endoplasmic reticulum membrane | 3.1.3.4 | PAH1 | 22345606
diacylglycerol acyltransferase (1-16:0, 2-16:1, 3-16:0), ER membrane | palmitoyl-CoA + diglyceride (1-16:0, 2-16:1) → coenzyme A + triglyceride (1-16:0, 2-16:1, 3-16:0) | endoplasmic reticulum membrane | 2.3.1.20, 2.3.1.22, 2.3.1.26 | ARE1 or ARE2 or DGA1 | 22345606
diacylglycerol acyltransferase (1-16:0, 2-16:1, 3-16:1), ER membrane | palmitoleoyl-CoA(4-) + diglyceride (1-16:0, 2-16:1) → coenzyme A + triglyceride (1-16:0, 2-16:1, 3-16:1) | endoplasmic reticulum membrane | 2.3.1.20, 2.3.1.22, 2.3.1.26 | ARE1 or ARE2 or DGA1 | 22345606
diacylglycerol acyltransferase (1-16:0, 2-16:1, 3-18:0), ER membrane | stearoyl-CoA + diglyceride (1-16:0, 2-16:1) → coenzyme A + triglyceride (1-16:0, 2-16:1, 3-18:0) | endoplasmic reticulum membrane | 2.3.1.20, 2.3.1.22, 2.3.1.26 | ARE1 or ARE2 or DGA1 | 22345606
diacylglycerol acyltransferase (1-16:0, 2-16:1, 3-18:1), ER membrane | oleoyl-CoA + diglyceride (1-16:0, 2-16:1) → coenzyme A + triglyceride (1-16:0, 2-16:1, 3-18:1) | endoplasmic reticulum membrane | 2.3.1.20, 2.3.1.22, 2.3.1.26 | ARE1 or ARE2 or DGA1 | 22345606
glycerol-3-phosphate acyltransferase (16:1), ER membrane | 2 H+ + palmitoleoyl-CoA(4-) + glycerol 3-phosphate → coenzyme A + 1-acyl-sn-glycerol 3-phosphate (16:1) | endoplasmic reticulum membrane | 2.3.1.15, 2.3.1.42 | SCT1 or GPT2 | 22345606
1-acyl-sn-glycerol-3-phosphate acyltransferase (1-16:1, 2-16:1), ER membrane | palmitoleoyl-CoA(4-) + 1-acyl-sn-glycerol 3-phosphate (16:1) → coenzyme A + phosphatidate (1-16:1, 2-16:1) | endoplasmic reticulum membrane | 2.3.1.23, 2.3.1.51 | ALE1 | 22345606
PA phosphatase (1-16:1, 2-16:1), ER membrane | H2O + phosphatidate (1-16:1, 2-16:1) → 2 H+ + phosphate + diglyceride (1-16:1, 2-16:1) | endoplasmic reticulum membrane | 3.1.3.4 | PAH1 | 22345606
diacylglycerol acyltransferase (1-16:1, 2-16:1, 3-16:0), ER membrane | palmitoyl-CoA + diglyceride (1-16:1, 2-16:1) → coenzyme A + triglyceride (1-16:1, 2-16:1, 3-16:0) | endoplasmic reticulum membrane | 2.3.1.20, 2.3.1.22, 2.3.1.26 | ARE1 or ARE2 or DGA1 | 22345606
diacylglycerol acyltransferase (1-16:1, 2-16:1, 3-16:1), ER membrane | palmitoleoyl-CoA(4-) + diglyceride (1-16:1, 2-16:1) → coenzyme A + triglyceride (1-16:1, 2-16:1, 3-16:1) | endoplasmic reticulum membrane | 2.3.1.20, 2.3.1.22, 2.3.1.26 | ARE1 or ARE2 or DGA1 | 22345606
diacylglycerol acyltransferase (1-16:1, 2-16:1, 3-18:0), ER membrane | stearoyl-CoA + diglyceride (1-16:1, 2-16:1) → coenzyme A + triglyceride (1-16:1, 2-16:1, 3-18:0) | endoplasmic reticulum membrane | 2.3.1.20, 2.3.1.22, 2.3.1.26 | ARE1 or ARE2 or DGA1 | 22345606
diacylglycerol acyltransferase (1-16:1, 2-16:1, 3-18:1), ER membrane | oleoyl-CoA + diglyceride (1-16:1, 2-16:1) → coenzyme A + triglyceride (1-16:1, 2-16:1, 3-18:1) | endoplasmic reticulum membrane | 2.3.1.20, 2.3.1.22, 2.3.1.26 | ARE1 or ARE2 or DGA1 | 22345606
glycerol-3-phosphate acyltransferase (18:0), ER membrane | 2 H+ + stearoyl-CoA + glycerol 3-phosphate → coenzyme A + 1-acyl-sn-glycerol 3-phosphate (18:0) | endoplasmic reticulum membrane | 2.3.1.15, 2.3.1.42 | GPT2 | 22345606
1-acyl-sn-glycerol-3-phosphate acyltransferase (1-18:0, 2-16:1), ER membrane | palmitoleoyl-CoA(4-) + 1-acyl-sn-glycerol 3-phosphate (18:0) → coenzyme A + phosphatidate (1-18:0, 2-16:1) | endoplasmic reticulum membrane | 2.3.1.23, 2.3.1.51 | ALE1 | 22345606
PA phosphatase (1-18:0, 2-16:1), ER membrane | H2O + phosphatidate (1-18:0, 2-16:1) → 2 H+ + phosphate + diglyceride (1-18:0, 2-16:1) | endoplasmic reticulum membrane | 3.1.3.4 | PAH1 | 22345606
diacylglycerol acyltransferase (1-18:0, 2-16:1, 3-16:0), ER membrane | palmitoyl-CoA + diglyceride (1-18:0, 2-16:1) → coenzyme A + triglyceride (1-18:0, 2-16:1, 3-16:0) | endoplasmic reticulum membrane | 2.3.1.20, 2.3.1.22, 2.3.1.26 | ARE1 or ARE2 or DGA1 | 22345606
diacylglycerol acyltransferase (1-18:0, 2-16:1, 3-16:1), ER membrane | palmitoleoyl-CoA(4-) + diglyceride (1-18:0, 2-16:1) → coenzyme A + triglyceride (1-18:0, 2-16:1, 3-16:1) | endoplasmic reticulum membrane | 2.3.1.20, 2.3.1.22, 2.3.1.26 | ARE1 or ARE2 or DGA1 | 22345606
diacylglycerol acyltransferase (1-18:0, 2-16:1, 3-18:0), ER membrane | stearoyl-CoA + diglyceride (1-18:0, 2-16:1) → coenzyme A + triglyceride (1-18:0, 2-16:1, 3-18:0) | endoplasmic reticulum membrane | 2.3.1.20, 2.3.1.22, 2.3.1.26 | ARE1 or ARE2 or DGA1 | 22345606
diacylglycerol acyltransferase (1-18:0, 2-16:1, 3-18:1), ER membrane | oleoyl-CoA + diglyceride (1-18:0, 2-16:1) → coenzyme A + triglyceride (1-18:0, 2-16:1, 3-18:1) | endoplasmic reticulum membrane | 2.3.1.20, 2.3.1.22, 2.3.1.26 | ARE1 or ARE2 or DGA1 | 22345606
glycerol-3-phosphate acyltransferase (18:1), ER membrane | 2 H+ + oleoyl-CoA + glycerol 3-phosphate → coenzyme A + 1-acyl-sn-glycerol 3-phosphate (18:1) | endoplasmic reticulum membrane | 2.3.1.15, 2.3.1.42 | GPT2 | 22345606
dihydroxyacetone phosphate acyltransferase (16:0), ER membrane | 2 H+ + palmitoyl-CoA + dihydroxyacetone phosphate → coenzyme A + acylglycerone phosphate (16:0) | endoplasmic reticulum membrane | 2.3.1.15, 2.3.1.42 | SCT1 or GPT2 | 22345606
dihydroxyacetone phosphate acyltransferase (16:1), ER membrane | 2 H+ + palmitoleoyl-CoA(4-) + dihydroxyacetone phosphate → coenzyme A + acylglycerone phosphate (16:1) | endoplasmic reticulum membrane | 2.3.1.15, 2.3.1.42 | SCT1 or GPT2 | 22345606
dihydroxyacetone phosphate acyltransferase (18:0), ER membrane | 2 H+ + stearoyl-CoA + dihydroxyacetone phosphate → coenzyme A + acylglycerone phosphate (18:0) | endoplasmic reticulum membrane | 2.3.1.15, 2.3.1.42 | GPT2 | 22345606
dihydroxyacetone phosphate acyltransferase (18:1), ER membrane | 2 H+ + oleoyl-CoA + dihydroxyacetone phosphate → coenzyme A + acylglycerone phosphate (18:1) | endoplasmic reticulum membrane | 2.3.1.15, 2.3.1.42 | GPT2 | 22345606
glycerol-3-phosphate acyltransferase (16:0), lipid particle | glycerol 3-phosphate [lipid particle] + 2 H+ [endoplasmic reticulum membrane] + palmitoyl-CoA [lipid particle] → coenzyme A [lipid particle] + 1-acyl-sn-glycerol 3-phosphate (16:0) [lipid particle] | several | 2.3.1.15, 2.3.1.42 | GPT2 | 22345606
1-acyl-sn-glycerol-3-phosphate acyltransferase (1-16:0, 2-18:1), lipid particle | oleoyl-CoA + 1-acyl-sn-glycerol 3-phosphate (16:0) → coenzyme A + phosphatidate (1-16:0, 2-18:1) | lipid particle | 2.3.1.51, 3.1.1.3 | SLC1 or TGL4 or TGL5 | 22345606
glycerol-3-phosphate acyltransferase (16:1), lipid particle | glycerol 3-phosphate [lipid particle] + 2 H+ [endoplasmic reticulum membrane] + palmitoleoyl-CoA(4-) [lipid particle] → coenzyme A [lipid particle] + 1-acyl-sn-glycerol 3-phosphate (16:1) [lipid particle] | several | 2.3.1.15, 2.3.1.42 | GPT2 | 22345606
1-acyl-sn-glycerol-3-phosphate acyltransferase (1-16:1, 2-18:1), lipid particle | oleoyl-CoA + 1-acyl-sn-glycerol 3-phosphate (16:1) → coenzyme A + phosphatidate (1-16:1, 2-18:1) | lipid particle | 2.3.1.51, 3.1.1.3 | SLC1 or TGL4 or TGL5 | 22345606
glycerol-3-phosphate acyltransferase (18:0), lipid particle | glycerol 3-phosphate [lipid particle] + 2 H+ [endoplasmic reticulum membrane] + stearoyl-CoA [lipid particle] → coenzyme A [lipid particle] + 1-acyl-sn-glycerol 3-phosphate (18:0) [lipid particle] | several | 2.3.1.15, 2.3.1.42 | GPT2 | 22345606
1-acyl-sn-glycerol-3-phosphate acyltransferase (1-18:0, 2-18:1), lipid particle | oleoyl-CoA + 1-acyl-sn-glycerol 3-phosphate (18:0) → coenzyme A + phosphatidate (1-18:0, 2-18:1) | lipid particle | 2.3.1.51, 3.1.1.3 | SLC1 or TGL4 or TGL5 | 22345606
glycerol-3-phosphate acyltransferase (18:1), lipid particle | glycerol 3-phosphate [lipid particle] + 2 H+ [endoplasmic reticulum membrane] + oleoyl-CoA [lipid particle] → coenzyme A [lipid particle] + 1-acyl-sn-glycerol 3-phosphate (18:1) [lipid particle] | several | 2.3.1.15, 2.3.1.42 | GPT2 | 22345606
1-acyl-sn-glycerol-3-phosphate acyltransferase (1-18:1, 2-18:1), lipid particle | oleoyl-CoA + 1-acyl-sn-glycerol 3-phosphate (18:1) → coenzyme A + phosphatidate (1-18:1, 2-18:1) | lipid particle | 2.3.1.51, 3.1.1.3 | SLC1 or TGL4 or TGL5 | 22345606
dihydroxyacetone phosphate acyltransferase (16:0), lipid particle | dihydroxyacetone phosphate + 2 H+ + palmitoyl-CoA → coenzyme A + acylglycerone phosphate (16:0) | lipid particle | 2.3.1.15, 2.3.1.42 | GPT2 | 22345606
dihydroxyacetone phosphate acyltransferase (16:1), lipid particle | dihydroxyacetone phosphate + 2 H+ + palmitoleoyl-CoA(4-) → coenzyme A + acylglycerone phosphate (16:1) | lipid particle | 2.3.1.15, 2.3.1.42 | GPT2 | 22345606
dihydroxyacetone phosphate acyltransferase (18:0), lipid particle | dihydroxyacetone phosphate + 2 H+ + stearoyl-CoA → coenzyme A + acylglycerone phosphate (18:0) | lipid particle | 2.3.1.15, 2.3.1.42 | GPT2 | 22345606
dihydroxyacetone phosphate acyltransferase (18:1), lipid particle | dihydroxyacetone phosphate + 2 H+ + oleoyl-CoA → coenzyme A + acylglycerone phosphate (18:1) | lipid particle | 2.3.1.15, 2.3.1.42 | GPT2 | 22345606
PA phosphatase (1-16:0, 2-18:1), ER membrane | H2O + phosphatidate (1-16:0, 2-18:1) → 2 H+ + phosphate + diglyceride (1-16:0, 2-18:1) | endoplasmic reticulum membrane | 3.1.3.4 | PAH1 | 22345606
diacylglycerol acyltransferase (1-16:0, 2-18:1, 3-16:0), ER membrane | palmitoyl-CoA + diglyceride (1-16:0, 2-18:1) → coenzyme A + triglyceride (1-16:0, 2-18:1, 3-16:0) | endoplasmic reticulum membrane | 2.3.1.20, 2.3.1.22, 2.3.1.26 | ARE1 or ARE2 or DGA1 | 22345606
diacylglycerol acyltransferase (1-16:0, 2-18:1, 3-16:1), ER membrane | palmitoleoyl-CoA(4-) + diglyceride (1-16:0, 2-18:1) → coenzyme A + triglyceride (1-16:0, 2-18:1, 3-16:1) | endoplasmic reticulum membrane | 2.3.1.20, 2.3.1.22, 2.3.1.26 | ARE1 or ARE2 or DGA1 | 22345606
diacylglycerol acyltransferase (1-16:0, 2-18:1, 3-18:0), ER membrane | stearoyl-CoA + diglyceride (1-16:0, 2-18:1) → coenzyme A + triglyceride (1-16:0, 2-18:1, 3-18:0) | endoplasmic reticulum membrane | 2.3.1.20, 2.3.1.22, 2.3.1.26 | ARE1 or ARE2 or DGA1 | 22345606
diacylglycerol acyltransferase (1-16:0, 2-18:1, 3-18:1), ER membrane | oleoyl-CoA + diglyceride (1-16:0, 2-18:1) → coenzyme A + triglyceride (1-16:0, 2-18:1, 3-18:1) | endoplasmic reticulum membrane | 2.3.1.20, 2.3.1.22, 2.3.1.26 | ARE1 or ARE2 or DGA1 | 22345606
PA phosphatase (1-16:1, 2-18:1), ER membrane | H2O + phosphatidate (1-16:1, 2-18:1) → 2 H+ + phosphate + diglyceride (1-16:1, 2-18:1) | endoplasmic reticulum membrane | 3.1.3.4 | PAH1 | 22345606
diacylglycerol acyltransferase (1-16:1, 2-18:1, 3-16:0), ER membrane | palmitoyl-CoA + diglyceride (1-16:1, 2-18:1) → coenzyme A + triglyceride (1-16:1, 2-18:1, 3-16:0) | endoplasmic reticulum membrane | 2.3.1.20, 2.3.1.22, 2.3.1.26 | ARE1 or ARE2 or DGA1 | 22345606
diacylglycerol acyltransferase (1-16:1, 2-18:1, 3-16:1), ER membrane | palmitoleoyl-CoA(4-) + diglyceride (1-16:1, 2-18:1) → coenzyme A + triglyceride (1-16:1, 2-18:1, 3-16:1) | endoplasmic reticulum membrane | 2.3.1.20, 2.3.1.22, 2.3.1.26 | ARE1 or ARE2 or DGA1 | 22345606
diacylglycerol acyltransferase (1-16:1, 2-18:1, 3-18:0), ER membrane | stearoyl-CoA + diglyceride (1-16:1, 2-18:1) → coenzyme A + triglyceride (1-16:1, 2-18:1, 3-18:0) | endoplasmic reticulum membrane | 2.3.1.20, 2.3.1.22, 2.3.1.26 | ARE1 or ARE2 or DGA1 | 22345606
diacylglycerol acyltransferase (1-16:1, 2-18:1, 3-18:1), ER membrane | oleoyl-CoA + diglyceride (1-16:1, 2-18:1) → coenzyme A + triglyceride (1-16:1, 2-18:1, 3-18:1) | endoplasmic reticulum membrane | 2.3.1.20, 2.3.1.22, 2.3.1.26 | ARE1 or ARE2 or DGA1 | 22345606
PA phosphatase (1-18:0, 2-18:1), ER membrane | H2O + phosphatidate (1-18:0, 2-18:1) → 2 H+ + phosphate + diglyceride (1-18:0, 2-18:1) | endoplasmic reticulum membrane | 3.1.3.4 | PAH1 | 22345606
diacylglycerol acyltransferase (1-18:0, 2-18:1, 3-16:0), ER membrane | palmitoyl-CoA + diglyceride (1-18:0, 2-18:1) → coenzyme A + triglyceride (1-18:0, 2-18:1, 3-16:0) | endoplasmic reticulum membrane | 2.3.1.20, 2.3.1.22, 2.3.1.26 | ARE1 or ARE2 or DGA1 | 22345606
diacylglycerol acyltransferase (1-18:0, 2-18:1, 3-16:1), ER membrane | palmitoleoyl-CoA(4-) + diglyceride (1-18:0, 2-18:1) → coenzyme A + triglyceride (1-18:0, 2-18:1, 3-16:1) | endoplasmic reticulum membrane | 2.3.1.20, 2.3.1.22, 2.3.1.26 | ARE1 or ARE2 or DGA1 | 22345606
diacylglycerol acyltransferase (1-18:0, 2-18:1, 3-18:0), ER membrane | stearoyl-CoA + diglyceride (1-18:0, 2-18:1) → coenzyme A + triglyceride (1-18:0, 2-18:1, 3-18:0) | endoplasmic reticulum membrane | 2.3.1.20, 2.3.1.22, 2.3.1.26 | ARE1 or ARE2 or DGA1 | 22345606
diacylglycerol acyltransferase (1-18:0, 2-18:1, 3-18:1), ER membrane | oleoyl-CoA + diglyceride (1-18:0, 2-18:1) → coenzyme A + triglyceride (1-18:0, 2-18:1, 3-18:1) | endoplasmic reticulum membrane | 2.3.1.20, 2.3.1.22, 2.3.1.26 | ARE1 or ARE2 or DGA1 | 22345606
PA phosphatase (1-18:1, 2-16:1), ER membrane | H2O + phosphatidate (1-18:1, 2-16:1) → 2 H+ + phosphate + diglyceride (1-18:1, 2-16:1) | endoplasmic reticulum membrane | 3.1.3.4 | PAH1 | 22345606
diacylglycerol acyltransferase (1-18:1, 2-16:1, 3-16:0), ER membrane | palmitoyl-CoA + diglyceride (1-18:1, 2-16:1) → coenzyme A + triglyceride (1-18:1, 2-16:1, 3-16:0) | endoplasmic reticulum membrane | 2.3.1.20, 2.3.1.22, 2.3.1.26 | ARE1 or ARE2 or DGA1 | 22345606
diacylglycerol acyltransferase (1-18:1, 2-16:1, 3-16:1), ER membrane | palmitoleoyl-CoA(4-) + diglyceride (1-18:1, 2-16:1) → coenzyme A + triglyceride (1-18:1, 2-16:1, 3-16:1) | endoplasmic reticulum membrane | 2.3.1.20, 2.3.1.22, 2.3.1.26 | ARE1 or ARE2 or DGA1 | 22345606
diacylglycerol acyltransferase (1-18:1, 2-16:1, 3-18:0), ER membrane | stearoyl-CoA + diglyceride (1-18:1, 2-16:1) → coenzyme A + triglyceride (1-18:1, 2-16:1, 3-18:0) | endoplasmic reticulum membrane | 2.3.1.20, 2.3.1.22, 2.3.1.26 | ARE1 or ARE2 or DGA1 | 22345606
diacylglycerol acyltransferase (1-18:1, 2-16:1, 3-18:1), ER membrane | oleoyl-CoA + diglyceride (1-18:1, 2-16:1) → coenzyme A + triglyceride (1-18:1, 2-16:1, 3-18:1) | endoplasmic reticulum membrane | 2.3.1.20, 2.3.1.22, 2.3.1.26 | ARE1 or ARE2 or DGA1 | 22345606
PA phosphatase (1-18:1, 2-18:1), ER membrane | H2O + phosphatidate (1-18:1, 2-18:1) → 2 H+ + phosphate + diglyceride (1-18:1, 2-18:1) | endoplasmic reticulum membrane | 3.1.3.4 | PAH1 | 22345606
diacylglycerol acyltransferase (1-18:1, 2-18:1, 3-16:0), ER membrane | palmitoyl-CoA + diglyceride (1-18:1, 2-18:1) → coenzyme A + triglyceride (1-18:1, 2-18:1, 3-16:0) | endoplasmic reticulum membrane | 2.3.1.20, 2.3.1.22, 2.3.1.26 | ARE1 or ARE2 or DGA1 | 22345606
diacylglycerol acyltransferase (1-18:1, 2-18:1, 3-16:1), ER membrane | palmitoleoyl-CoA(4-) + diglyceride (1-18:1, 2-18:1) → coenzyme A + triglyceride (1-18:1, 2-18:1, 3-16:1) | endoplasmic reticulum membrane | 2.3.1.20, 2.3.1.22, 2.3.1.26 | ARE1 or ARE2 or DGA1 | 22345606
diacylglycerol acyltransferase (1-18:1, 2-18:1, 3-18:0), ER membrane | stearoyl-CoA + diglyceride (1-18:1, 2-18:1) → coenzyme A + triglyceride (1-18:1, 2-18:1, 3-18:0) | endoplasmic reticulum membrane | 2.3.1.20, 2.3.1.22, 2.3.1.26 | ARE1 or ARE2 or DGA1 | 22345606
diacylglycerol acyltransferase (1-18:1, 2-18:1, 3-18:1), ER membrane | oleoyl-CoA + diglyceride (1-18:1, 2-18:1) → coenzyme A + triglyceride (1-18:1, 2-18:1, 3-18:1) | endoplasmic reticulum membrane | 2.3.1.20, 2.3.1.22, 2.3.1.26 | ARE1 or ARE2 or DGA1 | 22345606
lysoPA phosphatase (16:0), Golgi membrane | H2O + 1-acyl-sn-glycerol 3-phosphate (16:0) → phosphate + 2 H+ + 1-monoglyceride (16:0) | Golgi membrane | 3.1.3.-, 3.1.3.4 | LPP1 | 22345606
lysoPA phosphatase (16:1), Golgi membrane | H2O + 1-acyl-sn-glycerol 3-phosphate (16:1) → phosphate + 2 H+ + 1-monoglyceride (16:1) | Golgi membrane | 3.1.3.-, 3.1.3.4 | LPP1 | 22345606
lysoPA phosphatase (18:0), Golgi membrane | H2O + 1-acyl-sn-glycerol 3-phosphate (18:0) → phosphate + 2 H+ + 1-monoglyceride (18:0) | Golgi membrane | 3.1.3.-, 3.1.3.4 | LPP1 | 22345606
lysoPA phosphatase (18:1), Golgi membrane | H2O + 1-acyl-sn-glycerol 3-phosphate (18:1) → phosphate + 2 H+ + 1-monoglyceride (18:1) | Golgi membrane | 3.1.3.-, 3.1.3.4 | LPP1 | 22345606
MAG lipase (1-16:0), lipid particle | H2O + 1-monoglyceride (16:0) → H+ + palmitate + glycerol | lipid particle | 3.1.1.23 | YJU3 | 22345606
MAG lipase (1-18:0), lipid particle | H2O + 1-monoglyceride (18:0) → H+ + stearate + glycerol | lipid particle | 3.1.1.23 | YJU3 | 22345606
MAG lipase (1-18:1), lipid particle | H2O + 1-monoglyceride (18:1) → H+ + oleate + glycerol | lipid particle | 3.1.1.23 | YJU3 | 22345606
PA kinase (1-16:0, 2-16:1), vacuolar membrane | phosphatidate (1-16:0, 2-16:1) + H+ + ATP ⇌ ADP + 1,2-diacylglycerol 3-diphosphate (1-16:0, 2-16:1) | vacuolar membrane | - | - | -
PA kinase (1-16:1, 2-16:1), vacuolar membrane | phosphatidate (1-16:1, 2-16:1) + H+ + ATP ⇌ ADP + 1,2-diacylglycerol 3-diphosphate (1-16:1, 2-16:1) | vacuolar membrane | - | - | -
PA kinase (1-18:0, 2-16:1), vacuolar membrane | phosphatidate (1-18:0, 2-16:1) + H+ + ATP ⇌ ADP + 1,2-diacylglycerol 3-diphosphate (1-18:0, 2-16:1) | vacuolar membrane | - | - | -
PA kinase (1-18:1, 2-16:1), vacuolar membrane | phosphatidate (1-18:1, 2-16:1) + H+ + ATP ⇌ ADP + 1,2-diacylglycerol 3-diphosphate (1-18:1, 2-16:1) | vacuolar membrane | - | - | -
PA kinase (1-16:0, 2-18:1), vacuolar membrane | phosphatidate (1-16:0, 2-18:1) + H+ + ATP ⇌ ADP + 1,2-diacylglycerol 3-diphosphate (1-16:0, 2-18:1) | vacuolar membrane | - | - | -
PA kinase (1-16:1, 2-18:1), vacuolar membrane | phosphatidate (1-16:1, 2-18:1) + H+ + ATP ⇌ ADP + 1,2-diacylglycerol 3-diphosphate (1-16:1, 2-18:1) | vacuolar membrane | - | - | -
PA kinase (1-18:0, 2-18:1), vacuolar membrane | phosphatidate (1-18:0, 2-18:1) + H+ + ATP ⇌ ADP + 1,2-diacylglycerol 3-diphosphate (1-18:0, 2-18:1) | vacuolar membrane | - | - | -
PA kinase (1-18:1, 2-18:1), vacuolar membrane | phosphatidate (1-18:1, 2-18:1) + H+ + ATP ⇌ ADP + 1,2-diacylglycerol 3-diphosphate (1-18:1, 2-18:1) | vacuolar membrane | - | - | -
D-Glyceraldehyde:NAD+ oxidoreductase | D-glyceraldehyde + H2O + NAD ⇌ 2 H+ + NADH + D-Glycerate | cytoplasm | 1.2.1.3 | HFD1 | -
Glycerol-2-phosphate phosphohydrolase | H2O + glycerol 2-phosphate(2-) → glycerol + phosphate | cytoplasm | 3.1.3.19 | - | -
glycerol-1-phosphate phosphohydrolase | H2O + glycerol 1-phosphate → glycerol + phosphate | cytoplasm | - | GPP1 or GPP2 | -
PA phosphatase (1-16:0, 2-16:1), Golgi membrane | phosphatidate (1-16:0, 2-16:1) + H2O → phosphate + diglyceride (1-16:0, 2-16:1) + 2 H+ | Golgi membrane | 3.1.3.-, 3.1.3.4 | LPP1 | 22345606

Subsystem: Glycerolipid metabolism